Path2Models BMID000000142757: Glutathione metabolism
Organism: Rickettsia prowazekii str. NMRC Madrid E
4 reactions and 3 genes.
The model assigns no subsystems; reactions are grouped by the KEGG pathway of their KEGG reaction, so a group may be only a fragment of its pathway. Arrows are two-way because the pipeline did not curate directions.

1. Isocitrate:NADP+ oxidoreductase (decarboxylating) (MNXR31729_i), EC 1.1.1.42
   CO(2) + 2-oxoglutarate + NADPH ⇌ NADP(+) + isocitrate(3-)  (intracellular)
   Genes: H374_8240

2. RX:glutathione R-transferase (MNXR51629_i), EC 2.5.1.18
   hexyl group + R-S-Glutathione ⇌ glutathione + RX  (intracellular)
   Genes: H374_5760

3. L-cysteinylglycine dipeptidase (MNXR718_i), EC 3.4.11.1, 3.4.11.2, 3.4.11.23, 3.4.13.-, 3.4.13.18, 3.4.13.3
   H2O + L-cysteinylglycine ⇌ glycine + L-cysteine zwitterion  (intracellular)
   Genes: H374_140

4. R04951 (MNXR15854_i), EC 3.4.11.1, 3.4.11.2, 3.4.11.23, 3.4.13.-
   H2O + R-S-Cysteinylglycine ⇌ S-alkyl-L-cysteine + glycine  (intracellular)
   Genes: H374_140

Genes: H374_8240, H374_5760, H374_140